437897.506 (emmamglass/ProbioticsAndWomensHealth): Fatty Acid Degradation
Organism: Megamonas funiformis
6 reactions and 3 genes.
The model file names no subsystems; reactions are grouped by the subsystem or pathway that their identifiers have in BiGG, VMH, KEGG or MetaCyc, so a group may be only a fragment of its pathway.
Gene identifiers with a prefix, such as pca:Pcar_2506, appear to be sequence matches in KEGG and can belong to other species.

1. primary_alcohol:NAD+ oxidoreductase, EC 1.1.1.1, 1.1.1.71
   1-Alcohol + NAD <-> RCHO + NADH + H+  (cytosol)
   Genes: pca:Pcar_2506

2. Butanoyl-CoA:oxygen 2-oxidoreductase, EC 1.3.3.6, 1.3.8.1, 1.3.99.-
   Butyryl-CoA + FAD <-> Crotonyl-CoA + FADH2  (cytosol)
   Genes: boz:DBV39_08730

3. Probable Enoyl-Coa Hydratase/Isomerase, EC 4.2.1.-, 4.2.1.17, 4.2.1.55
   H2O + Crotonyl-CoA <-> (S)-3-Hydroxybutyryl-CoA  (cytosol)
   Genes: dex:HWD60_13890

4. Lauroyl-CoA:(acceptor) 2,3-oxidoreductase, EC 1.3.3.6, 1.3.99.-, 1.3.99.13
   (2E)-Dodecenoyl-CoA + FADH2 -> Lauroyl-CoA + FAD  (cytosol)
   Genes: boz:DBV39_08730

5. Octanoyl-CoA:oxygen 2-oxidoreductase, EC 1.3.3.6, 1.3.99.-, 1.3.99.13
   (2E)-Octenoyl-CoA + FADH2 -> Octanoyl-CoA + FAD  (cytosol)
   Genes: boz:DBV39_08730

6. Decanoyl-CoA:(acceptor) 2,3-oxidoreductase, EC 1.3.3.6, 1.3.99.-, 1.3.99.13
   (2E)-Decenoyl-CoA + FADH2 -> Decanoyl-CoA + FAD  (cytosol)
   Genes: boz:DBV39_08730

Genes: pca:Pcar_2506, boz:DBV39_08730, dex:HWD60_13890